A KEGG organism pathway
Organism: Alcaligenes sp. SDU_A2 (Prokaryotes > Bacteria > Betaproteobacteria > Alcaligenes)
Projected from a reference pathway through KEGG orthologs, so not all of it need apply to this organism.
Only part of this genome's gene assignments is listed here.

[Interactions and regulation (reference wiring, genes placed by orthology)]
  sn-Glycerol 3-phosphate is linked to ugpB (relation type not given).

[Genes]
  ugpB (AADW57_09230): sn-glycerol 3-phosphate transport system substrate-binding protein [K05813]

This pathway is ABC transporters - Alcaligenes sp. SDU_A2.
KEGG pathway alcs02010
Class: Environmental Information Processing > Membrane transport
